Cardiolipin Biosynthesis CL(22:5(4Z,7Z,10Z,13Z,16Z)/18:4(6Z,9Z,12Z,15Z)/22:6(4Z,7Z,10Z,13Z,16Z,19Z)/18:1(9Z)) (SMP0244816)

Organism: Homo sapiens
Category: Metabolite Pathway / Metabolic

Summary:
Cardiolipin (CL) is an important component of the inner mitochondrial membrane where it constitutes about 20% of the total lipid composition. It is essential for the optimal function of numerous enzymes that are involved in mitochondrial energy metabolism (Wikipedia). Cardiolipin biosynthesis occurs mainly in the mitochondria, but there also exists an alternative synthesis route for CDP-diacylglycerol that takes place in the endoplasmic reticulum. This second route may supplement this pathway. All membrane-localized enzymes are coloured dark green in the image. First, dihydroxyacetone phosphate (or glycerone phosphate) from glycolysis is used by the cytosolic enzyme glycerol-3-phosphate dehydrogenase [NAD(+)] to synthesize sn-glycerol 3-phosphate. Second, the mitochondrial outer membrane enzyme glycerol-3-phosphate acyltransferase esterifies an acyl-group to the sn-1 position of sn-glycerol 3-phosphate to form 1-acyl-sn-glycerol 3-phosphate (lysophosphatidic acid or LPA). Third, the enzyme 1-acyl-sn-glycerol-3-phosphate acyltransferase converts LPA into phosphatidic acid (PA or 1,2-diacyl-sn-glycerol 3-phosphate) by esterifying an acyl-group to the sn-2 position of the glycerol backbone. PA is then transferred to the inner mitochondrial membrane to continue cardiolipin synthesis. Fourth, magnesium-dependent phosphatidate cytidylyltransferase catalyzes the conversion of PA into CDP-diacylglycerol. Fifth, CDP-diacylglycerol--glycerol-3-phosphate 3-phosphatidyltransferase synthesizes phosphatidylglycerophosphate (PGP). Sixth, phosphatidylglycerophosphatase and protein-tyrosine phosphatase dephosphorylates PGP to form phosphatidylglycerol (PG). Last, cardiolipin synthase catalyzes the synthesis of cardiolipin by transferring a phosphatidyl group from a second CDP-diacylglycerol to PG. It requires a divalent metal cation cofactor.

Reactions among these elements:
1. Dihydroxyacetone phosphate + NADH => Glycerol 3-phosphate + NAD; enzyme: Glycerol-3-phosphate dehydrogenase [NAD(+)], cytoplasmic (GPD1)
2. Osbondoyl-CoA + Glycerol 3-phosphate => Coenzyme A + LysoPA(22:5(4Z,7Z,10Z,13Z,16Z)/0:0); enzyme: Glycerol-3-phosphate acyltransferase (GPAM)

Proteins:
Glycerol-3-phosphate dehydrogenase [NAD(+)], cytoplasmic (GPD1, P21695); 1-Acyl-sn-glycerol-3-phosphate acyltransferase epsilon (AGPAT5, Q9NUQ2); Phosphatidate cytidylyltransferase 2 (CDS2, O95674); CDP-diacylglycerol--glycerol-3-phosphate 3-phosphatidyltransferase, mitochondrial (PGS1, Q32NB8); Phosphatidylglycerophosphatase and protein-tyrosine phosphatase 1 (PTPMT1, Q8WUK0); Cardiolipin synthase (CRLS1, Q9UJA2); Glycerol-3-phosphate acyltransferase

Genes in the diagram:
GPAM

Metabolites:
CDP-DG(22:6(4Z,7Z,10Z,13Z,16Z,19Z)/18:1(9Z)); Coenzyme A; Cytidine monophosphate; Cytidine triphosphate; Dihydroxyacetone phosphate; Glycerol 3-phosphate; Hydrogen Ion; LysoPA(22:5(4Z,7Z,10Z,13Z,16Z)/0:0); NAD; NADH; Osbondoyl-CoA; PA(22:5(4Z,7Z,10Z,13Z,16Z)/18:4(6Z,9Z,12Z,15Z)); PG(16:0/16:0); Phosphate; Pyrophosphate; Stearidonoyl-CoA; Water

References:
PMID 16678169, PMID 21173190, PMID 22409430, PMID 18238778, PMID 16460752, PMID 24549054, PMID 7772607, PMID 14702039, PMID 17974005